6-hydroxymethyl-dihydropterin diphosphate biosynthesis II (Methanocaldococcus) in Methanocaldococcus jannaschii DSM 2661
Subsystem of No description (dengxiao01/model_contorl), a genome-scale metabolic model of Methanocaldococcus jannaschii DSM 2661. It holds 3 reactions and 2 genes.
The model file names no subsystems; reactions are grouped by the subsystem or pathway that their identifiers have in BiGG, VMH, KEGG or MetaCyc, so a group may be only a fragment of its pathway.

reaction | equation | compartment | EC | gene rule | PMID
mnxr113699 | 7,8-dihydroneopterin 3'-phosphate + H(+) <=> 7,8-dihydroneopterin 2',3'-cyclic phosphate + H2O | generic compartment 1 | 3.1.4.56 | mptB;MJ0837 | -
mnxr113700 | 7,8-dihydroneopterin 2'-phosphate + H(+) <=> 7,8-dihydroneopterin 2',3'-cyclic phosphate + H2O | generic compartment 1 | 3.1.4.56 | mptB;MJ0837 | -
mnxr113703 | GTP + H2O <=> diphosphate + H(+) + 7,8-dihydroneopterin 2',3'-cyclic phosphate + formate | generic compartment 1 | 3.5.4.39 | mptA;MJ0775 | -